bin93.mdl (vicru93/Community-scale-metabolic-modelling-in-AD): Riboflavin metabolism
Organism: an organism or community that the file does not name
9 reactions and 7 genes.
The model file names no subsystems; reactions are grouped by the subsystem or pathway that their identifiers have in BiGG, VMH, KEGG or MetaCyc, so a group may be only a fragment of its pathway.

1. D-ribulose 5-phosphate formate-lyase (L-3,4-dihydroxybutan-2-one 4-phosphate-forming), EC 4.1.99.12
   D-Ribulose5-phosphate -> Formate + H+ + 3-4-dihydroxy-2-butanone4-phosphate  (cytosol)
   Genes: bin93.fa_assembly.RAST.CDS.1769

2. 5-amino-6-(D-ribitylamino)uracil butanedionetransferase, EC 2.5.1.78
   4--1-D-Ribitylamino-5-aminouracil + 3-4-dihydroxy-2-butanone4-phosphate -> 2 H2O + Phosphate + H+ + 6-7-Dimethyl-8--1-D-ribityllumazine  (cytosol)
   Genes: bin93.fa_assembly.RAST.CDS.986_mRNA and bin93.fa_assembly.RAST.CDS.986

3. 6,7-Dimethyl-8-(1-D-ribityl)lumazine:6,7-dimethyl-8-(1-D-ribityl)lumazine 2,3-butanediyltransferase, EC 2.5.1.9
   H+ + 2 6-7-Dimethyl-8--1-D-ribityllumazine -> Riboflavin + 4--1-D-Ribitylamino-5-aminouracil  (cytosol)
   Genes: bin93.fa_assembly.RAST.CDS.2313 and bin93.fa_assembly.RAST.CDS.2313_mRNA

4. ATP:riboflavin 5'-phosphotransferase, EC 2.7.1.26
   ATP + Riboflavin <-> ADP + FMN + H+  (cytosol)
   Genes: bin93.fa_assembly.RAST.CDS.258

5. ATP:FMN adenylyltransferase, EC 2.7.7.2
   ATP + FMN -> PPi + FAD  (cytosol)
   Genes: bin93.fa_assembly.RAST.CDS.258

6. GTP 7,8-8,9-dihydrolase (diphosphate-forming), EC 3.5.4.25
   3 H2O + GTP -> PPi + Formate + 3 H+ + 2,5-Diamino-6-(5'-phosphoribosylamino)-4-pyrimidineone  (cytosol)
   Genes: bin93.fa_assembly.RAST.CDS.1769

7. 2,5-Diamino-6-hydroxy-4-(5-phosphoribosylamino)-pyrimidine 2-aminohydrolase, EC 3.5.4.26
   H2O + H+ + 2,5-Diamino-6-(5'-phosphoribosylamino)-4-pyrimidineone -> NH3 + 5-Amino-6--5-phosphoribosylaminouracil  (cytosol)
   Genes: bin93.fa_assembly.RAST.CDS.667

8. 5-amino-6-(5-phosphoribitylamino)uracil:NADP+ 1'-oxidoreductase, EC 1.1.1.193
   NADP + 5-Amino-6--5-phosphoribitylaminouracil <-> NADPH + H+ + 5-Amino-6--5-phosphoribosylaminouracil  (cytosol)
   Genes: bin93.fa_assembly.RAST.CDS.667

9. 2,5-diamino-6-ribitylamino-4(3H)-pyrimidinone 5'-phosphate deaminase, EC 3.5.4.-
   H2O + H+ + 2,5-diamino-6-ribitylamino-4(3H)-pyrimidinone 5'-phosphate -> NH3 + 5-Amino-6--5-phosphoribitylaminouracil  (cytosol)
   Genes: bin93.fa_assembly.RAST.CDS.667